Cardiolipin Biosynthesis CL(16:1(9Z)/18:0/20:3(5Z,8Z,11Z)/20:3(8Z,11Z,14Z)) (SMP0084073, PW085091)

Organism: Caenorhabditis elegans
Category: Metabolic

Summary
Cardiolipin (CL) is an important component of the inner mitochondrial membrane where it constitutes about 20% of the total lipid composition. It is essential for the optimal function of numerous enzymes that are involved in mitochondrial energy metabolism (Wikipedia). Cardiolipin biosynthesis occurs mainly in the mitochondria, but there also exists an alternative synthesis route for CDP-diacylglycerol that takes place in the endoplasmic reticulum. This second route may supplement this pathway. All membrane-localized enzymes are coloured dark green in the image. First, dihydroxyacetone phosphate (or glycerone phosphate) from glycolysis is used by the cytosolic enzyme glycerol-3-phosphate dehydrogenase [NAD(+)] to synthesize sn-glycerol 3-phosphate. Second, the mitochondrial outer membrane enzyme glycerol-3-phosphate acyltransferase esterifies an acyl-group to the sn-1 position of sn-glycerol 3-phosphate to form 1-acyl-sn-glycerol 3-phosphate (lysophosphatidic acid or LPA). Third, the enzyme 1-acyl-sn-glycerol-3-phosphate acyltransferase converts LPA into phosphatidic acid (PA or 1,2-diacyl-sn-glycerol 3-phosphate) by esterifying an acyl-group to the sn-2 position of the glycerol backbone. PA is then transferred to the inner mitochondrial membrane to continue cardiolipin synthesis. Fourth, magnesium-dependent phosphatidate cytidylyltransferase catalyzes the conversion of PA into CDP-diacylglycerol. Fifth, CDP-diacylglycerol--glycerol-3-phosphate 3-phosphatidyltransferase synthesizes phosphatidylglycerophosphate (PGP). Sixth, phosphatidylglycerophosphatase and protein-tyrosine phosphatase dephosphorylates PGP to form phosphatidylglycerol (PG). Last, cardiolipin synthase catalyzes the synthesis of cardiolipin by transferring a phosphatidyl group from a second CDP-diacylglycerol to PG.

Reactions
1. NADH + Dihydroxyacetone phosphate + Hydrogen Ion => NAD + Glycerol 3-phosphate; catalyst: Glycerol-3-phosphate dehydrogenase [NAD(+)], cytoplasmic (gpdh-2)
2. Palmitoleyl-CoA + Glycerol 3-phosphate => Coenzyme A + LPA(16:1(9Z)/0:0); catalyst: Probable glycerol-3-phosphate acyltransferase, mitochondrial (acl-6)
3. Stearoyl-CoA + LPA(16:1(9Z)/0:0) => Coenzyme A + PA(16:1(9Z)/18:0); catalyst: Putative 1-acyl-sn-glycerol-3-phosphate acyltransferase acl-1 (acl-1)
4. Transport: PA(16:1(9Z)/18:0) [Mitochondrial Outer Membrane] => PA(16:1(9Z)/18:0) [Mitochondrial Inner Membrane]
5. PA(16:1(9Z)/18:0) + Cytidine triphosphate => Pyrophosphate + CDP-DG(16:1(9Z)/18:0); catalyst: Phosphatidate cytidylyltransferase (cdgs-1); EC 2.7.7.41
6. CDP-DG(16:1(9Z)/18:0) + Glycerol 3-phosphate => PGP(16:1(9Z)/18:0) + Cytidine monophosphate; catalyst: CDP-diacylglycerol--glycerol-3-phosphate 3-phosphatidyltransferase (pgs-1); EC 2.7.8.5
7. PGP(16:1(9Z)/18:0) + Water => PG(16:1(9Z)/18:0) + Phosphate; catalyst: Uncharacterized protein (F13D11.3)
8. CDP-DG(20:3(5Z,8Z,11Z)/20:3(8Z,11Z,14Z)) + PG(16:1(9Z)/18:0) => Cytidine monophosphate + CL(16:1(9Z)/18:0/20:3(5Z,8Z,11Z)/20:3(8Z,11Z,14Z)); catalyst: Probable cardiolipin synthase (CMP-forming) (crls-1)

Linked pathways
Glycolysis via Dihydroxyacetone phosphate

Proteins
Probable glycerol-3-phosphate dehydrogenase 2 (gpdh-2, P34517); Probable cardiolipin synthase (CMP-forming) (crls-1, O01916); Uncharacterized protein (F13D11.3, Q19388); CDP-diacylglycerol--glycerol-3-phosphate 3-phosphatidyltransferase (pgs-1, Q9BL79); Phosphatidate cytidylyltransferase (cdgs-1, P53439); Putative 1-acyl-sn-glycerol-3-phosphate acyltransferase acl-1 (acl-1, Q93841); Probable glycerol-3-phosphate acyltransferase, mitochondrial (acl-6, Q22949)

Metabolites
CDP-DG(16:1(9Z)/18:0); CDP-DG(20:3(5Z,8Z,11Z)/20:3(8Z,11Z,14Z)); CL(16:1(9Z)/18:0/20:3(5Z,8Z,11Z)/20:3(8Z,11Z,14Z)); Coenzyme A; Cytidine monophosphate; Cytidine triphosphate; Dihydroxyacetone phosphate; Glycerol 3-phosphate; Hydrogen Ion; LPA(16:1(9Z)/0:0); NAD; NADH; PA(16:1(9Z)/18:0); PG(16:1(9Z)/18:0); PGP(16:1(9Z)/18:0); Palmitoleyl-CoA; Phosphate; Pyrophosphate; Stearoyl-CoA; Water